Transport, ABC system in an organism or community that the file does not name
Subsystem of SRR9220420.asm1 (Gibbons-Lab/2021_microbiome_course_data), a genome-scale metabolic model of an organism or community that the file does not name. It holds 8 reactions and 17 genes.
The model file names no subsystems; reactions are grouped by the subsystem or pathway that their identifiers have in BiGG, VMH, KEGG or MetaCyc, so a group may be only a fragment of its pathway.

1. GABA transport via ABC system  periplasm
   4-Aminobutanoate [periplasm] + ATP [cytosol] + H2O [cytosol] -> 4-Aminobutanoate [cytosol] + ADP [cytosol] + H+ [cytosol] + Phosphate [cytosol]
   Genes: k141_32_39

2. L Alaninylglutamate  LalaLglu  transport via ABC system  periplasm
   L-alanine-L-glutamate [periplasm] + ATP [cytosol] + H2O [cytosol] -> L-alanine-L-glutamate [cytosol] + ADP [cytosol] + H+ [cytosol] + Phosphate [cytosol]
   Genes: k141_71_30 and k141_71_31 and k141_71_32 and k141_71_33

3. Carnosine transport via ABC system  periplasm
   ATP [cytosol] + L-Carnosine [periplasm] + H2O [cytosol] -> ADP [cytosol] + L-Carnosine [cytosol] + H+ [cytosol] + Phosphate [cytosol]
   Genes: k141_71_30 and k141_71_31 and k141_71_32 and k141_71_33

4. D lysine transport via ABC system  periplasm
   ATP [cytosol] + H2O [cytosol] + D-Lysine [periplasm] -> ADP [cytosol] + H+ [cytosol] + D-Lysine [cytosol] + Phosphate [cytosol]
   Genes: (k141_25_108 and k141_25_109) or (k141_25_109 and k141_70_63) or (k141_48_27 and k141_48_28 and k141_48_29 and k141_48_92)

5. L Glycinilglycine  Gly Gly  transport via ABC system  periplasm
   ATP [cytosol] + Glycylglycine [periplasm] + H2O [cytosol] -> ADP [cytosol] + Glycylglycine [cytosol] + H+ [cytosol] + Phosphate [cytosol]
   Genes: k141_71_30 and k141_71_31 and k141_71_32 and k141_71_33

6. Phenylacetaldehyde transport via ABC system  periplasm
   ATP [cytosol] + H2O [cytosol] + Phenylacetaldehyde [periplasm] -> ADP [cytosol] + H+ [cytosol] + Phenylacetaldehyde [cytosol] + Phosphate [cytosol]
   Genes: k141_70_48

7. Phenyl ethylamine transport via ABC system  periplasm
   ATP [cytosol] + H2O [cytosol] + Phenethylamine [periplasm] -> ADP [cytosol] + H+ [cytosol] + Phenethylamine [cytosol] + Phosphate [cytosol]
   Genes: k141_70_48

8. Urea transport via ABC system (periplasm)
   ATP [cytosol] + H2O [cytosol] + Urea [periplasm] -> ADP [cytosol] + H+ [cytosol] + Phosphate [cytosol] + Urea [cytosol]
   Genes: (k141_52_13 and k141_52_15) or (k141_28_10 and k141_52_12 and k141_52_15)
   Rhea 32803, 32804; MetaNetX MNXR105155

Genes: k141_32_39, k141_71_30, k141_71_31, k141_71_32, k141_71_33, k141_25_108, k141_25_109, k141_70_63, k141_48_27, k141_48_28, k141_48_29, k141_48_92, k141_70_48, k141_52_13, k141_52_15, k141_28_10, k141_52_12